Organism: Saccharomyces cerevisiae S288C
Source: YMDB

Proteins
Diacylglycerol O-acyltransferase 1 (DGA1, YOR245C, Q08650); Probable 1-acyl-sn-glycerol-3-phosphate acyltransferase (SLC1, YDL052C, P33333); Glycerol-3-phosphate O-acyltransferase 1 (GPT1, YBL011W, P32784); Glycerol-3-phosphate O-acyltransferase 2 (GPT2, YKR067W, P36148); Lysophospholipid acyltransferase (ALE1, YOR175C, Q08548); CTP-dependent diacylglycerol kinase 1 (DGK1, YOR311C, Q12382); Sterol esterase TGL1 (TGL1, YKL140W, P34163); Lipase 2 (TGL2, YDR058C, P54857); Lipase 3 (TGL3, YMR313C, P40308); Lipase 5 (TGL5, YOR081C, Q12043); Lipase 4 (TGL4, YKR089C, P36165); Monoglyceride lipase (YJU3, YKL094W, P28321); Phosphatidic acid phosphohydrolase 1 (PAH1, YMR165C, P32567); Lysophosphatidic acid:oleoyl-CoA acyltransferase 1 (LOA1, YPR139C, Q06508)

Metabolites
Coenzyme A; CDP; Palmitic acid; Glycerol 3-phosphate; Cytidine triphosphate; Glycerol; cerotic acid; hydron; water; phosphate; PA(16:0/16:1(9Z)); DG(10:0/20:0/0:0); LPA(10:0/0:0); MG(27:0/0:0/0:0); PA(10:0/20:0); TG(10:0/20:0/27:0)

Reactions of these enzymes among the pathway's metabolites
1. DG(10:0/20:0/0:0) + Cytidine triphosphate => PA(10:0/20:0) + Hydrogen Ion + CDP; enzyme: CTP-dependent diacylglycerol kinase 1 (DGK1)
2. PA(10:0/20:0) + Water => DG(10:0/20:0/0:0) + Phosphate; enzyme: Phosphatidic acid phosphohydrolase 1 (PAH1)
3. DG(10:0/20:0/0:0) + water => hydron + Palmitic acid + MG(27:0/0:0/0:0); enzyme: Lipase 3 (TGL3)
4. MG(27:0/0:0/0:0) + water => Palmitic acid + hydron + Glycerol; enzyme: Monoglyceride lipase (YJU3)

Pathway: Triacylglycerol metabolism TG(10:0/20:0/27:0) (PW007882)